Cardiolipin Biosynthesis CL(20:2(11Z,14Z)/16:0/16:0/22:5(7Z,10Z,13Z,16Z,19Z)) (SMP0298678, PW304321)

Organism: Mus musculus
Category: Metabolite Pathway / Metabolic
Propagated by homology from PW222329

Reactions among these elements:
1. Dihydroxyacetone phosphate + NADH => Glycerol 3-phosphate + NAD; catalysed by Glycerol-3-phosphate dehydrogenase [NAD(+)], cytoplasmic (Gpd1)
2. Eicosadienoyl-CoA + Glycerol 3-phosphate => Coenzyme A + LysoPA(20:2(11Z,14Z)/0:0); catalysed by Glycerol-3-phosphate acyltransferase (Gpam)

Proteins:
Glycerol-3-phosphate dehydrogenase [NAD(+)], cytoplasmic (Gpd1, P13707); Glycerol-3-phosphate dehydrogenase [NAD(+)], cytoplasmic (Gpd1, Q5DTS5); 1-Acyl-sn-glycerol-3-phosphate acyltransferase epsilon (Agpat5, Q9D1E8); 1-acyl-sn-glycerol-3-phosphate acyltransferase epsilon (Agpat5, Q8CGN6); Phosphatidate cytidylyltransferase 2 (Cds2, Q99L43); Phosphatidate cytidylyltransferase 2 (Cds2, Q6NSU1); CDP-diacylglycerol--glycerol-3-phosphate 3-phosphatidyltransferase, mitochondrial (Pgs1, Q8BHF7); CDP-diacylglycerol--glycerol-3-phosphate 3-phosphatidyltransferase, mitochondrial (Pgs1, Q8R4R7); Phosphatidylglycerophosphatase and protein-tyrosine phosphatase 1 (Ptpmt1, Q66GT5); Phosphatidylglycerophosphatase and protein-tyrosine phosphatase 1 (Ptpmt1, Q9D622); Glycerol-3-phosphate acyltransferase; Cardiolipin synthase

Genes in the diagram:
Gpam, Crls1

Metabolites:
CDP-DG(16:0/22:5(7Z,10Z,13Z,16Z,19Z)); Coenzyme A; Cytidine monophosphate; Cytidine triphosphate; Dihydroxyacetone phosphate; Eicosadienoyl-CoA; Glycerol 3-phosphate; Hydrogen Ion; LysoPA(20:2(11Z,14Z)/0:0); NAD; NADH; PA(20:2(11Z,14Z)/16:0); PG(16:0/16:0); Phosphate; Pyrophosphate; Water

Summary:
Cardiolipin (CL) is an important component of the inner mitochondrial membrane where it constitutes about 20% of the total lipid composition. It is essential for the optimal function of numerous enzymes that are involved in mitochondrial energy metabolism (Wikipedia). Cardiolipin biosynthesis occurs mainly in the mitochondria, but there also exists an alternative synthesis route for CDP-diacylglycerol that takes place in the endoplasmic reticulum. This second route may supplement this pathway. All membrane-localized enzymes are coloured dark green in the image. First, dihydroxyacetone phosphate (or glycerone phosphate) from glycolysis is used by the cytosolic enzyme glycerol-3-phosphate dehydrogenase [NAD(+)] to synthesize sn-glycerol 3-phosphate. Second, the mitochondrial outer membrane enzyme glycerol-3-phosphate acyltransferase esterifies an acyl-group to the sn-1 position of sn-glycerol 3-phosphate to form 1-acyl-sn-glycerol 3-phosphate (lysophosphatidic acid or LPA). Third, the enzyme 1-acyl-sn-glycerol-3-phosphate acyltransferase converts LPA into phosphatidic acid (PA or 1,2-diacyl-sn-glycerol 3-phosphate) by esterifying an acyl-group to the sn-2 position of the glycerol backbone. PA is then transferred to the inner mitochondrial membrane to continue cardiolipin synthesis. Fourth, magnesium-dependent phosphatidate cytidylyltransferase catalyzes the conversion of PA into CDP-diacylglycerol. Fifth, CDP-diacylglycerol--glycerol-3-phosphate 3-phosphatidyltransferase synthesizes phosphatidylglycerophosphate (PGP). Sixth, phosphatidylglycerophosphatase and protein-tyrosine phosphatase dephosphorylates PGP to form phosphatidylglycerol (PG). Last, cardiolipin synthase catalyzes the synthesis of cardiolipin by transferring a phosphatidyl group from a second CDP-diacylglycerol to PG. It requires a divalent metal cation cofactor.

References:
PMID 3027100, PMID 3755721, PMID 3015943, PMID 1721057, PMID 16682971, PMID 16141072